One subsystem of Path2Models BMID000000141924, a genome-scale metabolic model of Salmonella paratyphi C (strain RKS4594): 2 reactions and 5 genes.
The model assigns no subsystems; reactions are grouped by the KEGG pathway of their KEGG reaction, so a group may be only a fragment of its pathway. Arrows are two-way because the pipeline did not curate directions.

1. L-tyrosine:2-oxoglutarate aminotransferase, EC 2.6.1.1, 2.6.1.5, 2.6.1.57, 2.6.1.9
   2-oxoglutarate + L-tyrosine zwitterion ⇌ 3-(4-hydroxyphenyl)pyruvate + L-glutamate  (intracellular)
   Genes: SPC_0999 or SPC_1639 or SPC_4309
   KEGG R00734

2. Prephenate:NAD+ oxidoreductase(decarboxylating), EC 1.3.1.12, 1.3.1.43, 1.3.1.52
   prephenate + NAD(+) ⇌ NADH(2-) + CO(2) + 3-(4-hydroxyphenyl)pyruvate  (intracellular)
   Genes: SPC_2779 or MetaCyc_GH9O_3372_MONOMER
   KEGG R01728

Subsystem: Novobiocin biosynthesis